Pathway: Sulfur cycle - Luteimonas fraxinea
KEGG pathway lfx01320
Organism: Luteimonas fraxinea (Prokaryotes > Bacteria > other Gammaproteobacteria > Luteimonas)
The steps and any description are KEGG's general ones. This genome's genes are matched to them by orthology.
Class: Pathway map

Sulfur is one of the six most common chemical elements CHNOPS that constitute living organisms. This map shows a biogeochemical cycle of sulfur compounds and how different microorganisms are responsible for chemical transformations under different environments including atmospheric, hydrospheric and lithospheric environments. Details of chemical reactions and responsible enzymes are shown in map00920 for Sulfur metabolism. Here chemical transformations are represented by KEGG modules, including sulfur reduction from elemental sulfur to hydrogen sulfide by sulfur-reducing bacteria and archaea, sulfide oxidation from hydrogen sulfide to elemental sulfur by sulfur-oxidizing phototrophs, sulfur oxidataion from thiosulfate to sulfate by sulfur-oxidizing chemotrophs, dissimilatory sulfate reduction by sulfate-reducing bacteria and archaea, and assimilatory sulfate reduction by both prokaryotes and eukaryotes excluding animals.

## Reactions
- Hydrogen sulfide => L-Cysteine. O-Acetyl-L-serine + Hydrogen sulfide <=> L-Cysteine + Acetate (R00897, EC 2.5.1.47). Catalysed by cysteine synthase: LU699_07210.
